Glyoxylate and dicarboxylate metabolism in Bilophila wadsworthia (metagenomic species pangenome msp_0110)
Subsystem of Gut microbiome atlas model msp_0110, a genome-scale metabolic model of Bilophila wadsworthia (metagenomic species pangenome msp_0110). It holds 16 reactions.
The model file names no subsystems; reactions are grouped by the subsystem or pathway that their identifiers have in BiGG, VMH, KEGG or MetaCyc, so a group may be only a fragment of its pathway.

1. hydrogen-peroxide:hydrogen-peroxide oxidoreductase (rxn00006), EC 1.11.1.6
   2 H2O2 -> 2 H2O + O2  (cytosol)

2. (R,R)-Tartrate hydro-lyase (rxn00245), EC 4.2.1.32, 4.2.1.81
   Tartrate -> H2O + Oxaloacetate  (cytosol)

3. 4-Hydroxy-2-oxoglutarate glyoxylate-lyase (rxn00328), EC 4.1.3.16, 4.1.1.3, 4.1.2.14
   4-Hydroxy-2-oxoglutarate -> Pyruvate + Glyoxalate  (cytosol)

4. Glycolate:NADP+ oxidoreductase (rxn00324), EC 1.1.1.79, 1.1.1.26
   NADPH + Glyoxalate + H+ -> NADP + Glycolate  (cytosol)

5. (S)-2-Hydroxy-acid:oxygen 2-oxidoreductase (rxn00333), EC 1.1.3.15
   O2 + Glycolate -> H2O2 + Glyoxalate  (cytosol)

6. Glycolate:NAD+ oxidoreductase (rxn00512), EC 1.1.1.26, 1.1.1.29
   NADH + Glyoxalate + H+ -> NAD + Glycolate  (cytosol)

7. Isocitrate glyoxylate-lyase (rxn00336), EC 4.1.3.1
   Isocitrate -> Succinate + Glyoxalate  (cytosol)

8. Formate:NAD+ oxidoreductase (rxn00371), EC 1.2.1.2
   NAD + Formate -> NADH + CO2  (cytosol)

9. glycine synthase (rxn00908), EC 2.1.2.10
   NAD + Glycine + Tetrahydrofolate <-> NADH + CO2 + NH3 + 5-10-Methylenetetrahydrofolate  (cytosol)

10. 2-Phosphoglycolate phosphohydrolase (rxn00980), EC 3.1.3.18
   H2O + 2-Phosphoglycolate -> Phosphate + H+ + Glycolate  (cytosol)

11. (R)-Glycerate:NAD+ oxidoreductase (rxn01280), EC 1.1.1.60
   NADH + H+ + Tartronate semialdehyde -> NAD + Glycerate  (cytosol)

12. (R)-Glycerate:NADP+ oxidoreductase (rxn01281), EC 1.1.1.60
   NADPH + H+ + Tartronate semialdehyde -> NADP + Glycerate  (cytosol)

13. Glycol:NAD+ oxidoreductase (rxn01305), EC 1.1.1.77
   NAD + 1,2-Ethanediol <-> NADH + H+ + Glycolaldehyde  (cytosol)

14. glycolaldehyde:NAD+ oxidoreductase (rxn00979), EC 1.2.1.21
   H2O + NAD + Glycolaldehyde -> NADH + 2 H+ + Glycolate  (cytosol)

15. (R)-3-Hydroxybutanoyl-CoA:NADP+ oxidoreductase (rxn01453), EC 1.1.1.36
   NADPH + H+ + Acetoacetyl-CoA -> NADP + (R)-3-Hydroxybutanoyl-CoA  (cytosol)

16. L-Glutamate:ferredoxin oxidoreductase (transaminating) (rxn12822), EC 1.4.7.1
   2-Oxoglutarate + L-Glutamine + 2 H+ + 2 Reducedferredoxin -> 2 L-Glutamate + 2 Oxidizedferredoxin  (cytosol)